One subsystem of Lactobacillus acetotolerans strain UBA4875 (Tjmoutinho/Lactobacillus), a genome-scale metabolic model of Lactobacillus acetotolerans: 3 reactions and 2 genes.
The model file names no subsystems; reactions are grouped by the subsystem or pathway that their identifiers have in BiGG, VMH, KEGG or MetaCyc, so a group may be only a fragment of its pathway.

- L-Glutamate <=> D-Glutamate in the cytosol. glutamate racemase (EC 5.1.1.3), encoded by 1600_._17_._peg_._700.
- ATP + D-Glutamate + UDP-N-acetylmuramoyl-L-alanine => ADP + Phosphate + H+ + UDP-N-acetylmuramoyl-L-alanyl-D-glutamate in the cytosol. UDP-N-acetylmuramoyl-L-alanine:D-glutamate ligase(ADP-forming) (EC 6.3.2.9), encoded by 1600_._17_._peg_._223.
- ATP + L-Alanine + UDP-MurNAc => ADP + Phosphate + H+ + UDP-N-acetylmuramoyl-L-alanine in the cytosol. UDP-N-acetylmuramate:L-alanine ligase (ADP-forming) (EC 6.3.2.8), no gene assigned.

Subsystem: D-Glutamine and D-glutamate metabolism